One subsystem of output_orthofinder_from_IAI1 (PaulineGHG/aucomana), a genome-scale metabolic model of an organism or community that the file does not name: 6 reactions and 8 genes.

1. aspartate-semialdehyde dehydrogenase, NAD(P)-binding
   NADP+ + L-aspartate 4-semialdehyde + phosphate <-> L-aspartyl-4-phosphate + NADPH + H+  (cytosol)
   Genes: EC042_3700

2. fused aspartokinase I; homoserine dehydrogenase I
   L-aspartate + ATP -> L-aspartyl-4-phosphate + ADP  (cytosol)
   Genes: (EC042_0001) or (EC042_4393) or (EC042_4314)

3. diaminopimelate epimerase
   L,L-diaminopimelate <-> meso-diaminopimelate  (cytosol)
   Genes: EC042_4189

4. diaminopimelate decarboxylase, PLP-binding
   meso-diaminopimelate + H+ -> L-lysine + CO2  (cytosol)
   Genes: EC042_3036

5. dihydrodipicolinate synthase
   pyruvate + L-aspartate 4-semialdehyde -> (2S,4S)-4-hydroxy-2,3,4,5-tetrahydrodipicolinate + H2O + H+  (cytosol)
   Genes: EC042_2679

6. dihydrodipicolinate reductase
   (2S,4S)-4-hydroxy-2,3,4,5-tetrahydrodipicolinate + NAD(P)H + H+ -> (S)-2,3,4,5-tetrahydrodipicolinate + NAD(P)+ + H2O  (cytosol)
   Genes: EC042_0033

Subsystem: L-lysine biosynthesis II